A KEGG organism pathway
Organism: Sandaracinus amylolyticus (Prokaryotes > Bacteria > Myxococcota > Sandaracinus)
Derived from the reference map by orthology, which does not show that the pathway is active here.

Reactions:
2-Hydroxymuconate <=> gamma-Oxalocrotonate (R03966, EC 5.3.2.6). Catalysed by 4-oxalocrotonate tautomerase: DB32_000719.
2-Hydroxy-5-methyl-cis,cis-muconate <=> 2-Oxo-5-methyl-cis-muconate (R05389, EC 5.3.2.6). Catalysed by 4-oxalocrotonate tautomerase: DB32_000719.
trans-Cinnamate => cis-3-(3-Carboxyethenyl)-3,5-cyclohexadiene-1,2-diol. trans-Cinnamate + Oxygen + NADH + H+ <=> cis-3-(3-Carboxyethenyl)-3,5-cyclohexadiene-1,2-diol + NAD+ (R06783, EC 1.14.12.19). Catalysed by 3-phenylpropionate/trans-cinnamate dioxygenase ferredoxin reductase component: DB32_000099.
2-Oxo-2,3-dihydrofuran-5-acetate => 3-Oxoadipate. 2-Oxo-2,3-dihydrofuran-5-acetate + H2O <=> 3-Oxoadipate (R02991, EC 3.1.1.24). Catalysed by 3-oxoadipate enol-lactonase: DB32_003358.
2-Carboxy-2,5-dihydro-5-oxofuran-2-acetate => 2-Oxo-2,3-dihydrofuran-5-acetate. 2-Carboxy-2,5-dihydro-5-oxofuran-2-acetate <=> 2-Oxo-2,3-dihydrofuran-5-acetate + CO2 (R03470, EC 4.1.1.44). Catalysed by 4-carboxymuconolactone decarboxylase: DB32_006413.
epsilon-Caprolactone => 6-Hydroxyhexanoic acid. epsilon-Caprolactone + H2O <=> 6-Hydroxyhexanoic acid (R03751, EC 3.1.1.17, 3.1.1.83). Catalysed by gluconolactonase: DB32_008325; epsilon-lactone hydrolase: DB32_005108.
(4R,7R)-4-Isopropenyl-7-methyl-2-oxo-oxepanone => (3R)-6-Hydroxy-3-isopropenyl-heptanoate. (4R,7R)-4-Isopropenyl-7-methyl-2-oxo-oxepanone + H2O <=> (3R)-6-Hydroxy-3-isopropenyl-heptanoate (R06390, EC 3.1.1.83). Catalysed by epsilon-lactone hydrolase: DB32_005108.
Phenylpropanoate => cis-3-(Carboxy-ethyl)-3,5-cyclo-hexadiene-1,2-diol. Phenylpropanoate + Oxygen + NADH + H+ <=> cis-3-(Carboxy-ethyl)-3,5-cyclo-hexadiene-1,2-diol + NAD+ (R06782, EC 1.14.12.19). Catalysed by 3-phenylpropionate/trans-cinnamate dioxygenase ferredoxin reductase component: DB32_000099.
1-Hydroxymethylnaphthalene => 1-Naphthaldehyde. 1-Hydroxymethylnaphthalene + NAD+ <=> 1-Naphthaldehyde + NADH + H+ (R06917, EC 1.1.1.1). Catalysed by S-(hydroxymethyl)glutathione dehydrogenase / alcohol dehydrogenase: DB32_000216; alcohol dehydrogenase, propanol-preferring: DB32_003550.
(2-Naphthyl)methanol => 2-Naphthaldehyde. (2-Naphthyl)methanol + NAD+ <=> 2-Naphthaldehyde + NADH + H+ (R06927, EC 1.1.1.1). Catalysed by S-(hydroxymethyl)glutathione dehydrogenase / alcohol dehydrogenase: DB32_000216; alcohol dehydrogenase, propanol-preferring: DB32_003550.

The pathway described above: Degradation of aromatic compounds - Sandaracinus amylolyticus
KEGG pathway samy01220
Class: Pathway map

Microorganisms are known to be capable of degrading diverse chemical substances including man-made chemicals in the environment that are mostly aromatic compounds. This diagram illustrates combination patterns of reaction modules for biodegradation of aromatic compounds, consisting of three main types of ring dihydroxylation modules, followed by meta- or ortho-cleavage modules, together with an optional preprocessing module for converting methyl group to carboxyl group on the aromatic ring.
